One subsystem of C_beijerinckii_791 (DriesClose/Validation-PaRMMoSaHN), a genome-scale metabolic model of an organism or community that the file does not name: 50 reactions and 40 genes.

1. ATP phosphohydrolase (protein-secreting), EC 7.1.2.2, 3.6.3.14
   H2O + ATP -> Phosphate + H+ + ADP  (cytosol)
   Genes: (HFBJIN_02365 and (HFBJIN_02375 or HFBJIN_21945)) or HFBJIN_01595 or HFBJIN_05020 or HFBJIN_05650 or HFBJIN_06370 or HFBJIN_10230 or HFBJIN_10890 or HFBJIN_10895 or HFBJIN_10975 or HFBJIN_11155 or HFBJIN_11160 or HFBJIN_12465 or HFBJIN_14145 or HFBJIN_14435 or HFBJIN_14440 or HFBJIN_14860 or HFBJIN_16000 or HFBJIN_16020 or HFBJIN_16065 or HFBJIN_16070 or HFBJIN_17135 or HFBJIN_17140 or HFBJIN_17180 or HFBJIN_17185 or HFBJIN_21220 or HFBJIN_22370 or HFBJIN_24205 or HFBJIN_24360 or HFBJIN_25290

2. NAD+ phosphohydrolase, EC 3.6.1.9, 3.6.1.19
   H2O + NAD -> 2 H+ + AMP + Nicotinamide ribonucleotide  (cytosol)
   Genes: HFBJIN_00500 or HFBJIN_02760 or HFBJIN_03550

3. ATP:2'-deoxy-5-hydroxymethylcytidine-5'-diphosphate phosphotransferase, EC 2.7.4.6
   ATP + 2'-Deoxy-5-hydroxymethylcytidine-5'-diphosphate <-> ADP + 2'-Deoxy-5-hydroxymethylcytidine-5'-triphosphate  (cytosol)
   Genes: HFBJIN_21775

4. ATP:UDP phosphotransferase, EC 2.7.4.6
   ATP + UDP <-> ADP + UTP  (cytosol)
   Genes: HFBJIN_21775

5. UTP phosphohydrolase, EC 3.6.1.15
   H2O + UTP -> Phosphate + H+ + UDP  (cytosol)

6. Uridine triphosphate pyrophosphohydrolase, EC 3.6.1.9, 3.6.1.19
   H2O + UTP -> PPi + 2 H+ + UMP  (cytosol)
   Genes: HFBJIN_00500 or HFBJIN_02760 or HFBJIN_03550

7. FAD nucleotidohydrolase, EC 3.6.1.9, 3.6.1.19
   H2O + FAD -> 2 H+ + AMP + FMN  (cytosol)
   Genes: HFBJIN_00500 or HFBJIN_02760 or HFBJIN_03550

8. TMDSf, EC 2.1.1.45
   5-10-Methylenetetrahydrofolate + dUMP + FMNH2 <-> H+ + FMN + Tetrahydrofolate + dTMP  (cytosol)
   Genes: HFBJIN_25350

9. ATP:dTMP phosphotransferase, EC 2.7.4.12, 2.7.4.13, 2.7.4.9
   H+ + ATP + dTMP <-> ADP + dTDP  (cytosol)
   Genes: HFBJIN_00725 or HFBJIN_06435

10. ATP:dTDP phosphotransferase, EC 2.7.4.6
   ATP + dTDP <-> ADP + TTP  (cytosol)
   Genes: HFBJIN_21775

11. NUCLEOSIDE-TRIPHOSPHATASE-RXN, EC 3.6.1.15
   H2O + TTP -> Phosphate + H+ + dTDP  (cytosol)

12. UDP-glucose glucophosphohydrolase, EC 3.6.1.9, 3.6.1.19
   H2O + UDP-glucose -> 2 H+ + UMP + Glucose-1-phosphate  (cytosol)
   Genes: HFBJIN_00500 or HFBJIN_02760 or HFBJIN_03550

13. ATP:GDP phosphotransferase, EC 2.7.4.6
   ATP + GDP <-> ADP + GTP  (cytosol)
   Genes: HFBJIN_21775

14. GTP phosphohydrolase (vesicle-releasing), EC 3.6.1.15
   H2O + GTP -> Phosphate + H+ + GDP  (cytosol)

15. GTP diphosphohydrolase (diphosphate-forming), EC 3.6.1.9, 3.6.1.19
   H2O + GTP -> PPi + 2 H+ + GMP  (cytosol)
   Genes: HFBJIN_00500 or HFBJIN_02760 or HFBJIN_03550

16. 3'-phosphoadenylyl-sulfate sulfohydrolase, EC 3.6.1.9, 3.6.1.19
   H2O + 3-phosphoadenylylsulfate -> 2 H+ + Adenosine 3-5-bisphosphate + Sulfate  (cytosol)
   Genes: HFBJIN_00500 or HFBJIN_02760 or HFBJIN_03550

17. Thiamin diphosphate phosphohydrolase, EC 3.6.1.15
   H2O + TPP -> Phosphate + 2 H+ + Thiamine phosphate  (cytosol)

18. XTP pyrophosphohydrolase, EC 3.6.1.9, 3.6.1.19
   H2O + XTP -> PPi + 2 H+ + XMP  (cytosol)
   Genes: HFBJIN_00500 or HFBJIN_02760 or HFBJIN_03550

19. Deamino-NAD+ nucleotidohydrolase, EC 3.6.1.9, 3.6.1.19
   H2O + Deamido-NAD -> 2 H+ + AMP + Nicotinate ribonucleotide  (cytosol)
   Genes: HFBJIN_00500 or HFBJIN_02760 or HFBJIN_03550

20. Dephospho-CoA nucleotidohydrolase, EC 3.6.1.9, 3.6.1.19
   H2O + Dephospho-CoA -> 2 H+ + AMP + Phosphopantetheine  (cytosol)
   Genes: HFBJIN_00500 or HFBJIN_02760 or HFBJIN_03550

21. Dinucleotide nucleotidohydrolase, EC 3.6.1.9, 3.6.1.19
   H2O + Dinucleotide -> 2 Mononucleotide  (cytosol)
   Genes: HFBJIN_00500 or HFBJIN_02760 or HFBJIN_03550

22. nucleoside-triphosphatase (XTP), EC 3.6.1.15
   H2O + XTP -> Phosphate + H+ + XDP  (cytosol)

23. inosine triphosphate pyrophosphatase, EC 3.6.1.9, 3.6.1.19
   H2O + 6-Thioinosine-5'-triphosphate -> PPi + H+ + 6-Thioinosine 5'-monophosphate  (cytosol)
   Genes: HFBJIN_00500 or HFBJIN_02760 or HFBJIN_03550

24. ATP:nucleoside-diphosphate phosphotransferase, EC 2.7.4.6
   ATP + NDP <-> ADP + NTP  (cytosol)
   Genes: HFBJIN_21775

25. NTP phosphohydrolase, EC 3.6.1.15
   H2O + NTP -> Phosphate + H+ + NDP  (cytosol)

26. CTP phosphohydrolase, EC 3.6.1.15
   H2O + CTP -> Phosphate + H+ + CDP  (cytosol)

27. ATP:CDP phosphotransferase, EC 2.7.4.6
   ATP + CDP <-> ADP + CTP  (cytosol)
   Genes: HFBJIN_21775

28. 2'-Deoxycytidine diphosphate:oxidized-thioredoxin 2'-oxidoreductase, EC 1.17.4.1
   CDP + trdrd -> H2O + dCDP + trdox  (cytosol)
   Genes: HFBJIN_01145 and HFBJIN_01150

29. ATP:dCDP phosphotransferase, EC 2.7.4.6
   ATP + dCDP <-> ADP + dCTP  (cytosol)
   Genes: HFBJIN_21775

30. nucleoside triphosphate phosphohydrolase, EC 3.6.1.15
   H2O + dCTP -> Phosphate + H+ + dCDP  (cytosol)

31. 2'-Deoxyribonucleoside diphosphate:oxidized-thioredoxin 2'-oxidoreductase, EC 1.17.4.1
   H2O + trdox + 2'-Deoxyribonucleoside diphosphate <-> trdrd + Ribonucleoside diphosphate  (cytosol)
   Genes: HFBJIN_01145 and HFBJIN_01150

32. 2'-Deoxyadenosine 5'-diphosphate:oxidized-thioredoxin 2'-oxidoreductase, EC 1.17.4.1
   ADP + trdrd -> H2O + dADP + trdox  (cytosol)
   Genes: HFBJIN_01145 and HFBJIN_01150

33. ATP:dADP phosphotransferase, EC 2.7.4.6
   ATP + dADP <-> ADP + dATP  (cytosol)
   Genes: HFBJIN_21775

34. nucleoside triphosphate phosphohydrolase, EC 3.6.1.15
   H2O + dATP -> Phosphate + H+ + dADP  (cytosol)

35. 2'-Deoxyguanosine 5'-diphosphate:oxidized-thioredoxin 2'-oxidoreductase, EC 1.17.4.1
   GDP + trdrd -> H2O + dGDP + trdox  (cytosol)
   Genes: HFBJIN_01145 and HFBJIN_01150

36. ATP:dGDP phosphotransferase, EC 2.7.4.6
   ATP + dGDP <-> ADP + dGTP  (cytosol)
   Genes: HFBJIN_21775

37. 2'-Deoxyguanosine 5'-triphosphate diphosphohydrolase, EC 3.6.1.9, 3.6.1.19
   H2O + dGTP -> PPi + 2 H+ + dGMP  (cytosol)
   Genes: HFBJIN_00500 or HFBJIN_02760 or HFBJIN_03550

38. nucleoside triphosphate phosphohydrolase, EC 3.6.1.15
   H2O + dGTP -> Phosphate + H+ + dGDP  (cytosol)

39. 2'-Deoxyuridine 5'-diphosphate:oxidized-thioredoxin 2'-oxidoreductase, EC 1.17.4.1
   UDP + trdrd -> H2O + dUDP + trdox  (cytosol)
   Genes: HFBJIN_01145 and HFBJIN_01150

40. ATP:dUMP phosphotransferase, EC 2.7.4.12, 2.7.4.13, 2.7.4.9
   H+ + ATP + dUMP <-> ADP + dUDP  (cytosol)
   Genes: HFBJIN_00725

41. ATP:dUDP phosphotransferase, EC 2.7.4.6
   ATP + dUDP <-> ADP + dUTP  (cytosol)
   Genes: HFBJIN_21775

42. dUTP nucleotidohydrolase, EC 3.6.1.9, 3.6.1.19
   H2O + dUTP -> PPi + 2 H+ + dUMP  (cytosol)
   Genes: HFBJIN_00500 or HFBJIN_02760 or HFBJIN_03550

43. 5,10-Methylenetetrahydrofolate:dUMP C-methyltransferase, EC 2.1.1.45
   5-10-Methylenetetrahydrofolate + dUMP -> Dihydrofolate + dTMP  (cytosol)
   Genes: HFBJIN_25350

44. dUTP nucleotidohydrolase, EC 3.6.1.15
   H2O + dUTP -> Phosphate + H+ + dUDP  (cytosol)

45. ITP phosphohydrolase, EC 3.6.1.15
   H2O + ITP -> Phosphate + H+ + IDP  (cytosol)

46. ATP:IDP phosphotransferase, EC 2.7.4.6
   ATP + IDP <-> ADP + ITP  (cytosol)
   Genes: HFBJIN_21775

47. Inosine 5'-triphosphate pyrophosphohydrolase, EC 3.6.1.9, 3.6.1.19
   H2O + ITP -> PPi + 2 H+ + IMP  (cytosol)
   Genes: HFBJIN_00500 or HFBJIN_02760 or HFBJIN_03550

48. ATP:dIDP phosphotransferase, EC 2.7.4.6
   ATP + dIDP <-> ADP + dITP  (cytosol)
   Genes: HFBJIN_21775

49. 2'-Deoxyinosine-5'-triphosphate pyrophosphohydrolase, EC 3.6.1.9, 3.6.1.19
   H2O + dITP -> PPi + 2 H+ + dIMP  (cytosol)
   Genes: HFBJIN_00500 or HFBJIN_02760 or HFBJIN_03550

50. nucleoside-triphosphatase (dITP), EC 3.6.1.15
   H2O + dITP -> Phosphate + H+ + dIDP  (cytosol)

Subsystem: pyrimidine deoxyribonucleotides de novo biosynthesis I